Path2Models BMID000000141330: Lipopolysaccharide biosynthesis
Organism: Aromatoleum aromaticum (strain EbN1)
18 reactions and 29 genes.
The model assigns no subsystems; reactions are grouped by the KEGG pathway of their KEGG reaction, so a group may be only a fragment of its pathway. Arrows are two-way because the pipeline did not curate directions.

1. D-glycero-beta-D-manno-heptose-7-phosphate aldose-ketose-isomerase (MNXR4759_i), EC 5.3.1.28
   sedoheptulose 7-phosphate(2-) ⇌ D-glycero-beta-D-manno-heptose 7-phosphate  (intracellular)
   Genes: ebA1463

2. D-glycero-beta-D-manno-heptose 1,7-bisphosphate 7-phosphohydrolase (MNXR2786_i), EC 3.1.3.82
   D-glycero-beta-D-manno-heptose 1,7-bisphosphate + H2O ⇌ D-glycero-beta-D-manno-heptose 1-phosphate + phosphate  (intracellular)
   Genes: ebA1328 or MetaCyc_GJTA_737_MONOMER

3. ATP:D-glycero-beta-D-manno-heptose 1-phosphate adenylyltransferase (MNXR55602_i), EC 2.7.7.70
   H(+) + D-glycero-beta-D-manno-heptose 1-phosphate + ATP ⇌ diphosphate(3-) + ADP-D-glycero-D-manno-heptose(2-)  (intracellular)
   Genes: MetaCyc_GJTA_2289_MONOMER

4. ADP-D-glycero-D-manno-heptose 6-epimerase (MNXR55011_i), EC 5.1.3.20
   ADP-D-glycero-D-manno-heptose(2-) ⇌ ADP-L-glycero-beta-D-manno-heptose  (intracellular)
   Genes: ebA3999 or MetaCyc_GJTA_2288_MONOMER

5. CTP:3-deoxy-D-manno-octulosonate cytidylyltransferase (MNXR3174_i), EC 2.7.7.38
   H(+) + diphosphate(3-) + CMP-3-deoxy-D-manno-octulosonate ⇌ CTP(3-) + 3-deoxy-D-manno-octulosonate  (intracellular)
   Genes: ebA5086 or MetaCyc_GJTA_2923_MONOMER

6. 3-Deoxy-D-manno-octulosonate-8-phosphate 8-phosphohydrolase (MNXR3175_i), EC 3.1.3.45
   phosphate + 3-deoxy-D-manno-octulosonate ⇌ 8-phosphonato-3-deoxy-D-manno-oct-2-ulosonate(3-) + H2O  (intracellular)
   Genes: ebA1316 or ebD6 or MetaCyc_GJTA_729_MONOMER

7. phosphoenolpyruvate:D-arabinose-5-phosphate C-(1-carboxyvinyl)transferase (phosphate-hydrolysing, 2-carboxy-2-oxoethyl-forming) (MNXR3176_i), EC 2.5.1.55, 4.1.2.16
   D-arabinose 5-phosphate + H2O + phosphoenolpyruvate ⇌ 8-phosphonato-3-deoxy-D-manno-oct-2-ulosonate(3-) + phosphate  (intracellular)
   Genes: ebA6160 or MetaCyc_GJTA_3571_MONOMER

8. R05146 (MNXR37169_i), EC 2.3.1.-
   (KDO)2-(lauroyl)-lipid IVA + holo-[acyl-carrier protein] ⇌ a dodecanoyl-[acp] + (KDO)2-lipid IVA  (intracellular)
   Genes: ebA3945 or ebA3949 or MetaCyc_GJTA_2255_MONOMER or MetaCyc_GJTA_2256_MONOMER

9. CMP-3-deoxy-D-manno-oct-2-ulosonate:(KDO)-lipid IVA 3-deoxy-D-manno-oct-2-ulosonate transferase (MNXR3620_i), EC 2.4.99.13
   H(+) + CMP + (KDO)2-lipid IVA ⇌ (KDO)-lipid IVA + CMP-3-deoxy-D-manno-octulosonate  (intracellular)
   Genes: ebA1636 or MetaCyc_GJTA_912_MONOMER

10. CMP-3-deoxy-D-manno-oct-2-ulosonate:lipid IVA 3-deoxy-D-manno-oct-2-ulosonate transferase (MNXR3619_i), EC 2.4.99.12
   H(+) + (KDO)-lipid IVA + CMP ⇌ lipid IVA(4-) + CMP-3-deoxy-D-manno-octulosonate  (intracellular)
   Genes: ebA1636 or MetaCyc_GJTA_912_MONOMER

11. ATP:2,3,2',3'-tetrakis(3-hydroxytetradecanoyl)-D-glucosaminyl-beta-D-1,6-glucosaminyl-alpha-phosphate 4-O'-phosphotransferase (MNXR5010_i), EC 2.7.1.130
   H(+) + lipid IVA(4-) + ADP ⇌ lipid A disaccharide + ATP  (intracellular)
   Genes: ebA5085 or MetaCyc_GJTA_2922_MONOMER

12. UDP-2,3-bis(3-hydroxytetradecanoyl)glucosamine:2,3-bis-(3-hydroxytetradecanoyl)-alpha-D-glucosaminyl-1-phosphate 2,3-bis(3-hydroxytetradecanoyl)-glucosaminyltransferase (MNXR55674_i), EC 2.4.1.182
   H(+) + lipid A disaccharide + UDP ⇌ UDP-2,3-bis(3-hydroxytetradecanoyl)-D-glucosamine(2-) + lipid X(2-)  (intracellular)
   Genes: ebA6002 or MetaCyc_GJTA_3479_MONOMER

13. UDP-2,3-bis[(3R)-3-hydroxymyristoyl]-alpha-D-glucosamine 2,3-bis[(3R)-3-hydroxymyristoyl]-beta-D-glucosaminyl 1-phosphate phosphohydrolase (MNXR5314_i), EC 3.6.1.54
   2 H(+) + lipid X(2-) + UMP(2-) ⇌ UDP-2,3-bis(3-hydroxytetradecanoyl)-D-glucosamine(2-) + H2O  (intracellular)
   Genes: ebA4786 or MetaCyc_GJTA_2746_MONOMER

14. (3R)-3-hydroxymyristoyl-[acyl-carrier protein]:UDP-3-O-[(3R)-3-hydroxymyristoyl]-alpha-D-glucosamine N-acetyltransferase (MNXR36061_i), EC 2.3.1.191
   UDP-2,3-bis(3-hydroxytetradecanoyl)-D-glucosamine(2-) + holo-[acyl-carrier protein] ⇌ (3R)-3-Hydroxytetradecanoyl-[acyl-carrier protein] + UDP-3-O-[(3R)-3-hydroxytetradecanoyl]-D-glucosamine(1-)  (intracellular)
   Genes: ebA5998

15. (R)-3-Hydroxytetradecanoly-[acyl-carrier-protein]:UDP-N-acetyl-glucosamine 3-O-(3-hydroxytetradecanoyl)transferase (MNXR36064_i), EC 2.3.1.129
   UDP-3-O-[(3R)-3-hydroxytetradecanoyl]-N-acetyl-alpha-D-glucosamine + holo-[acyl-carrier protein] ⇌ (3R)-3-Hydroxytetradecanoyl-[acyl-carrier protein] + UDP-N-acetyl-alpha-D-glucosamine(2-)  (intracellular)
   Genes: ebA6000

16. UDP-3-O-[(3R)-3-hydroxymyristoyl]-N-acetylglucosamine amidohydrolase (MNXR56025_i), EC 3.5.1.108
   H2O + UDP-3-O-[(3R)-3-hydroxytetradecanoyl]-N-acetyl-alpha-D-glucosamine ⇌ UDP-3-O-[(3R)-3-hydroxytetradecanoyl]-D-glucosamine(1-) + acetate  (intracellular)
   Genes: ebA1436 or MetaCyc_GJTA_805_MONOMER

17. D-glycero-alpha-D-manno-heptose 1,7-bisphosphate 7-phosphohydrolase (MNXR9056_i), EC 3.1.3.83
   H2O + D-glycero-alpha-D-manno-heptose 1,7-bisphosphate ⇌ D-glycero-alpha-D-manno-heptose 1-phosphate + phosphate  (intracellular)
   Genes: ebA1328

18. D-glycero-alpha-D-manno-heptose 7-phosphate aldose-ketose-isomerase (MNXR19003_i), EC 5.3.1.28
   sedoheptulose 7-phosphate(2-) ⇌ D-glycero-alpha-D-manno-heptose 7-phosphate  (intracellular)
   Genes: ebA1463